Organism: Homo sapiens
Category: Metabolic

## Description
A triglyceride (TG, triacylglycerol, TAG, or triacylglyceride) is an ester derived from glycerol and three fatty acids. Triglycerides are the main constituents of body fat in humans and other animals, as well as vegetable fat. They are also present in the blood to enable the bidirectional transference of adipose fat and blood glucose from the liver, and are a major component of human skin oils. (Wikipedia) De novo biosynthesis of triglycerides is also known as the phosphatidic acid pathway, and it is mainly associated with the liver and adipose tissue. All membrane-localized enzymes are coloured dark green in the image. First, dihydroxyacetone phosphate (or glycerone phosphate) from glycolysis is used by the cytosolic enzyme glycerol-3-phosphate dehydrogenase [NAD(+)] to synthesize sn-glycerol 3-phosphate. Second, the mitochondrial outer membrane enzyme glycerol-3-phosphate acyltransferase esterifies an acyl-group to the sn-1 position of sn-glycerol 3-phosphate to form 1-acyl-sn-glycerol 3-phosphate (lysophosphatidic acid or LPA). The next three steps are localized to the endoplasmic reticulum membrane. The enzyme 1-acyl-sn-glycerol-3-phosphate acyltransferase converts LPA into phosphatidic acid (1,2-diacyl-sn-glycerol 3-phosphate) by esterifying an acyl-group to the sn-2 position of the glycerol backbone. Next, magnesium-dependent phosphatidate phosphatase catalyzes the conversion of phosphatidic acid into diacylglycerol. Last, the enzyme diacylglycerol O-acyltransferase synthesizes triacylglycerol from diacylglycerol and a fatty acyl-CoA.

## Proteins
Glycerol-3-phosphate acyltransferase 1, mitochondrial (GPAM, Q9HCL2); Glycerol-3-phosphate dehydrogenase [NAD(+)], cytoplasmic (GPD1, P21695); 1-acyl-sn-glycerol-3-phosphate acyltransferase alpha (AGPAT1, Q99943); Diacylglycerol O-acyltransferase 1 (DGAT1, O75907); Phosphatidate phosphatase LPIN1 (LPIN1, Q14693)

## Metabolites
Coenzyme A; DG(16:0/20:1(11Z)/0:0); Dihydroxyacetone phosphate; Glycerol 3-phosphate; Gondoyl-CoA; Hydrogen Ion; LPA(16:0/0:0); NAD; NADH; PA(16:0/20:1(11Z)); Palmityl-CoA; Phosphate; TG(16:0/20:1(11Z)/24:0); Tetracosanoyl-CoA; Water

## Reactions
1. NADH + Dihydroxyacetone phosphate + Hydrogen Ion => NAD + Glycerol 3-phosphate; enzyme: Glycerol-3-phosphate dehydrogenase [NAD(+)], cytoplasmic (GPD1)
2. Palmityl-CoA + Glycerol 3-phosphate => Coenzyme A + LPA(16:0/0:0); enzyme: Glycerol-3-phosphate acyltransferase 1, mitochondrial (GPAM)
3. Gondoyl-CoA + LPA(16:0/0:0) => Coenzyme A + PA(16:0/20:1(11Z)); enzyme: 1-acyl-sn-glycerol-3-phosphate acyltransferase alpha (AGPAT1)
4. Water + PA(16:0/20:1(11Z)) => DG(16:0/20:1(11Z)/0:0) + Phosphate; enzyme: Phosphatidate phosphatase LPIN1 (LPIN1)
5. Tetracosanoyl-CoA + DG(16:0/20:1(11Z)/0:0) => Coenzyme A + TG(16:0/20:1(11Z)/24:0); enzyme: Diacylglycerol O-acyltransferase 1 (DGAT1)

## Linked pathways
Glycolysis via Dihydroxyacetone phosphate

## References
PMID 18238778, PMID 21873652, PMID 16214399, PMID 8944226, PMID 24549054, PMID 7772607, PMID 14702039, PMID 17974005

Pathway: De Novo Triacylglycerol Biosynthesis TG(16:0/20:1(11Z)/24:0) (SMP0017856, PW018731)